bin38.mdl (vicru93/Community-scale-metabolic-modelling-in-AD): Lysine biosynthesis
Organism: an organism or community that the file does not name
13 reactions and 11 genes.
The model file names no subsystems; reactions are grouped by the subsystem or pathway that their identifiers have in BiGG, VMH, KEGG or MetaCyc, so a group may be only a fragment of its pathway.

1. L-aspartate-4-semialdehyde hydro-lyase [adding pyruvate and cyclizing; (2S,4S)-4-hydroxy-2,3,4,5-tetrahydrodipicolinate-forming] (rxn40037_c0), EC 4.3.3.7
   Pyruvate + L-Aspartate4-semialdehyde → H2O + H+ + (2S,4S)-4-Hydroxy-2,3,4,5-tetrahydrodipicolinate  (cytosol)
   Genes: bin38_IDBA_re-assembly_contigs.fa_assembly.RAST.CDS.1127_mRNA and bin38_IDBA_re-assembly_contigs.fa_assembly.RAST.CDS.1127

2. 2,3,4,5-tetrahydrodipicolinate:NADP+ 4-oxidoreductase (rxn39452_c0)
   H2O + NADP + tetrahydrodipicolinate ⇌ NADPH + H+ + (2S,4S)-4-Hydroxy-2,3,4,5-tetrahydrodipicolinate  (cytosol)
   Genes: bin38_IDBA_re-assembly_contigs.fa_assembly.RAST.CDS.1128 and bin38_IDBA_re-assembly_contigs.fa_assembly.RAST.CDS.1128_mRNA

3. 2,3,4,5-tetrahydrodipicolinate:NAD+ 4-oxidoreductase (rxn39451_c0), EC 1.17.1.8
   H2O + NAD + tetrahydrodipicolinate ⇌ NADH + H+ + (2S,4S)-4-Hydroxy-2,3,4,5-tetrahydrodipicolinate  (cytosol)
   Genes: bin38_IDBA_re-assembly_contigs.fa_assembly.RAST.CDS.1128 and bin38_IDBA_re-assembly_contigs.fa_assembly.RAST.CDS.1128_mRNA

4. rxn03012 (rxn03012_c0), EC 3.5.99.-
   L-2-Amino-6-oxopimelate → H2O + H+ + tetrahydrodipicolinate  (cytosol)

5. 2,3,4,5-Tetrahydrodipicolinate:NADP+ oxidoreductase (rxn02929_c0), EC 1.3.1.26
   NADP + tetrahydrodipicolinate ⇌ NADPH + H+ + Dihydrodipicolinate  (cytosol)
   Genes: bin38_IDBA_re-assembly_contigs.fa_assembly.RAST.CDS.1128 and bin38_IDBA_re-assembly_contigs.fa_assembly.RAST.CDS.1128_mRNA

6. Acetyl-CoA:L-2,3,4,5-tetrahydrodipicolinate N2-acetyltransferase (rxn03030_c0), EC 2.3.1.89
   H2O + Acetyl-CoA + tetrahydrodipicolinate → CoA + L-2-Acetamido-6-oxopimelate  (cytosol)

7. Acetyl-L,L-diaminopimelate aminotransferase (rxn03086_c0), EC 2.6.1.-
   L-2-Acetamido-6-oxopimelate + L-Glutamate → N-acetyl-LL-2,6-diaminopimelate + 2-Oxoglutarate  (cytosol)

8. LL-2,6-diaminoheptanedioate:2-oxoglutarate aminotransferase (rxn07441_c0), EC 2.6.1.83
   2-Oxoglutarate + LL-2,6-Diaminopimelate → H2O + L-Glutamate + H+ + tetrahydrodipicolinate  (cytosol)
   Genes: bin38_IDBA_re-assembly_contigs.fa_assembly.RAST.CDS.2086

9. N6-Acetyl-LL-2,6-diaminoheptanedioate amidohydrolase (rxn01972_c0), EC 3.5.1.47
   H2O + N-acetyl-LL-2,6-diaminopimelate → Acetate + LL-2,6-Diaminopimelate  (cytosol)

10. LL-2,6-Diaminoheptanedioate 2-epimerase (rxn01974_c0), EC 5.1.1.7
   LL-2,6-Diaminopimelate ⇌ meso-2,6-Diaminopimelate  (cytosol)
   Genes: bin38_IDBA_re-assembly_contigs.fa_assembly.RAST.CDS.1458_mRNA and bin38_IDBA_re-assembly_contigs.fa_assembly.RAST.CDS.1458

11. meso-2,6-diaminoheptanedioate carboxy-lyase (L-lysine-forming) (rxn00313_c0), EC 4.1.1.20
   H+ + meso-2,6-Diaminopimelate → CO2 + L-Lysine  (cytosol)
   Genes: bin38_IDBA_re-assembly_contigs.fa_assembly.RAST.CDS.850_mRNA and bin38_IDBA_re-assembly_contigs.fa_assembly.RAST.CDS.850

12. UDP-N-acetylmuramoyl-L-alanyl-D-glutamate:(L)-meso-2,6-diaminoheptanedioate gamma-ligase (ADP-forming) (rxn02011_c0), EC 6.3.2.13
   ATP + meso-2,6-Diaminopimelate + UDP-N-acetylmuramoyl-L-alanyl-D-glutamate → ADP + Phosphate + H+ + UDP-N-acetylmuramoyl-L-alanyl-D-gamma-glutamyl-meso-2-6-diaminopimelate  (cytosol)

13. UDP-N-acetylmuramoyl-L-alanyl-D-glutamyl-meso-2,6-diaminoheptanedioate:D-alanyl-D-alanine ligase(ADP-forming) (rxn03164_c0), EC 6.3.2.15, 6.3.2.10
   ATP + Ala-Ala + UDP-N-acetylmuramoyl-L-alanyl-D-gamma-glutamyl-meso-2-6-diaminopimelate → ADP + Phosphate + H+ + UDP-N-acetylmuramoyl-L-alanyl-D-glutamyl-6-carboxy-L-lysyl-D-alanyl- D-alanine  (cytosol)
   Genes: bin38_IDBA_re-assembly_contigs.fa_assembly.RAST.CDS.73 and bin38_IDBA_re-assembly_contigs.fa_assembly.RAST.CDS.73_mRNA